A KEGG organism pathway
Organism: Yersinia pseudotuberculosis PA3606 (Prokaryotes > Bacteria > Enterobacteria > Yersinia)
Projected from a reference pathway through KEGG orthologs, so not all of it need apply to this organism.

Interactions and regulation (reference wiring, genes placed by orthology):
  Key: -> activation, -| inhibition, => induced expression, =| repressed expression, --- binding, -+- dissociation, ..> indirect effect, -/- lost interaction, ... state change.
  BZ19_4190 [yopQ] -| the complex of yopB + yopD (indirect effect)

Genes:
  BZ19_2774: bacterial Ig-like domain family protein [K13735]
  BZ19_3273: 2OG-Fe(II) oxygenase superfamily protein [K13735]
  yadA (BZ19_4214): adhesin yadA [K12341]
  ypkA (BZ19_4230): protein kinase ypkA [K23472; EC 2.7.11.1]
  yopT (BZ19_4189): cysteine protease yopT [K08599; EC 3.4.22.-]
  yopE (BZ19_4200): outer membrane virulence protein yopE [K23473]
  yopH (BZ19_4240): tyrosine-protein phosphatase yopH [K23474; EC 3.1.3.48]
  yopB (BZ19_4181): protein yopB [K23475]
  yopD (BZ19_4182): protein yopD [K23476]
  BZ19_4190: putative protein yopQ [K23477]
  yopM (BZ19_4184): outer membrane protein yopM [K23478]
  yopJ (BZ19_4231): effector protein yopJ [K08598]

This pathway is Yersinia infection - Yersinia pseudotuberculosis PA3606.
KEGG pathway ypf05135
Class: Human Diseases > Infectious disease: bacterial
